Starch and sucrose metabolism - Pseudomonas alvandae B21-020
KEGG pathway pcas00500
Organism: Pseudomonas alvandae B21-020 (Prokaryotes > Bacteria > other Gammaproteobacteria > Pseudomonas)
Derived from the reference map by orthology, which does not show that the pathway is active here.
Class: Metabolism > Carbohydrate metabolism

## Trehalose biosynthesis, D-glucose-1P => trehalose (module M00565, partly present)
(1) D-Glucose 1-phosphate => ADP-glucose. Reaction R00948. No gene is listed for this step.
(2) ADP-glucose => Amylose. ADP-glucose + Amylose <=> ADP + Amylose (R02421, EC 2.4.1.21). Catalysed by starch synthase: glgA (LOY40_12695).
(3) Amylose <=> Starch (R02110, EC 2.4.1.18). Catalysed by 1,4-alpha-glucan branching enzyme: glgB (LOY40_10435).
(4) Starch => Maltodextrin. Starch + n H2O <=> (n+1) Maltodextrin (R11261, EC 3.2.1.68). Catalysed by isoamylase: glgX (LOY40_12670).
(5) Maltodextrin <=> 1-alpha-D-[(1->4)-alpha-D-Glucosyl](n-1)-alpha-D-glucopyranoside (R01824, EC 5.4.99.15). Catalysed by (1->4)-alpha-D-glucan 1-alpha-D-glucosylmutase: LOY40_12680.
(6) 1-alpha-D-[(1->4)-alpha-D-Glucosyl](n-1)-alpha-D-glucopyranoside => alpha,alpha-Trehalose. 1-alpha-D-[(1->4)-alpha-D-Glucosyl](n-1)-alpha-D-glucopyranoside + H2O <=> alpha,alpha-Trehalose + Maltodextrin (R11256, EC 3.2.1.141). Catalysed by maltooligosyltrehalose trehalohydrolase: treZ (LOY40_12690).

## Glycogen degradation, glycogen => glucose-6P (module M00855, partly present)
(1) Starch => D-Glucose 1-phosphate. Starch + Orthophosphate <=> Amylose + D-Glucose 1-phosphate (R02111, EC 2.4.1.1). Catalysed by glycogen phosphorylase: LOY40_01995; 4-alpha-glucanotransferase: malQ (LOY40_12685).
(2) D-Glucose 1-phosphate <=> D-Glucose 6-phosphate (R08639, EC 5.4.2.2). Catalysed by phosphoglucomutase: pgm (LOY40_13290).

## Further reactions
* D-Glucose 1-phosphate => UDP-glucose. UTP + D-Glucose 1-phosphate <=> Diphosphate + UDP-glucose (R00289, EC 2.7.7.9). Catalysed by UTP--glucose-1-phosphate uridylyltransferase: galU (LOY40_11295).
* D-Glucose 1-phosphate => CDP-glucose. CTP + D-Glucose 1-phosphate <=> Diphosphate + CDP-glucose (R00956, EC 2.7.7.33). Catalysed by glucose-1-phosphate cytidylyltransferase: rfbF (LOY40_21025).
* D-Glucose => D-Glucose 6-phosphate. ATP + D-Glucose <=> ADP + D-Glucose 6-phosphate (R00299, EC 2.7.1.2). Catalysed by glucokinase: LOY40_22330.
* alpha,alpha-Trehalose => D-Glucose. alpha,alpha-Trehalose + H2O <=> 2 D-Glucose (R00010, EC 3.2.1.28). Catalysed by alpha,alpha-trehalase: treA (LOY40_15735).
* D-Glucose 6-phosphate <=> D-Fructose 6-phosphate (R00771, EC 5.3.1.9). Catalysed by glucose-6-phosphate isomerase: pgi (LOY40_24560).
* alpha-Maltose 1-phosphate => Amylose. alpha-Maltose 1-phosphate + Amylose(n) <=> Orthophosphate + Amylose(n+2) (R09994, EC 2.4.99.16). Catalysed by starch synthase (maltosyl-transferring): LOY40_10425.
* Cellobiose => D-Glucose. Cellobiose + H2O <=> 2 D-Glucose (R00306, EC 3.2.1.21). Catalysed by beta-glucosidase: bglX (LOY40_21925).
* Cellodextrin => Cellobiose + D-Glucose. Cellodextrin + (n-2) H2O <=> (n-2) D-Glucose + Cellobiose (R02887, EC 3.2.1.21). Catalysed by beta-glucosidase: bglX.
* Starch <=> Dextrin + Maltose (R02112, EC 3.2.1.1). Catalysed by maltose alpha-D-glucosyltransferase / alpha-amylase: LOY40_15105, treS (LOY40_10430).
* Maltose => D-Glucose. Maltose + H2O <=> 2 D-Glucose (R00028, EC 3.2.1.20). Catalysed by alpha-glucosidase: LOY40_15110, LOY40_25850.
* Maltose <=> alpha,alpha-Trehalose (R01557, EC 5.4.99.16). Catalysed by maltose alpha-D-glucosyltransferase / alpha-amylase: LOY40_15105, treS.
* Maltose => D-Glucose + Amylose. Amylose + n D-Glucose <=> n Maltose (R05196, EC 2.4.1.25). Catalysed by 4-alpha-glucanotransferase: malQ.
* Maltodextrin => Maltose. Maltodextrin + H2O <=> Maltose (R11262, EC 3.2.1.1). Catalysed by maltose alpha-D-glucosyltransferase / alpha-amylase: LOY40_15105, treS.
* Sucrose => D-Glucose + D-Fructose. Sucrose + H2O <=> D-Fructose + D-Glucose (R00801, EC 3.2.1.20, 3.2.1.26). Catalysed by alpha-glucosidase: LOY40_15110, LOY40_25850; beta-fructofuranosidase: LOY40_15970.
* D-Fructose => D-Fructose 6-phosphate. ATP + D-Fructose <=> ADP + D-Fructose 6-phosphate (R00760, EC 2.7.1.4). Catalysed by fructokinase: LOY40_12990.
* Sucrose 6-phosphate => D-Fructose + D-Glucose 6-phosphate. Sucrose 6-phosphate + H2O <=> D-Fructose + D-Glucose 6-phosphate (R03921, EC 3.2.1.26). Catalysed by beta-fructofuranosidase: LOY40_15970.
* UDP-glucose => Cellulose. UDP-glucose + Cellulose <=> UDP + Cellulose (R02889, EC 2.4.1.12). Catalysed by cellulose synthase (UDP-forming): bcsA (LOY40_17710).
* beta-D-Glucoside => D-Glucose. beta-D-Glucoside + H2O <=> D-Glucose + ROH (R03527, EC 3.2.1.21). Catalysed by beta-glucosidase: bglX.
